A KEGG organism pathway
Organism: Rhodococcus sp. M8-33 (Prokaryotes > Bacteria > Actinomycetota > Rhodococcus)
Projected from a reference pathway through KEGG orthologs, so not all of it need apply to this organism.
Only part of this genome's gene assignments is listed here.

Reactions
  Acetyl-CoA <=> Acetoacetyl-CoA. 2 Acetyl-CoA <=> CoA + Acetoacetyl-CoA (R00238, EC 2.3.1.9). Catalysed by acetyl-CoA C-acetyltransferase: QWW98_16825.
  (S)-3-Hydroxy-3-methylglutaryl-CoA => Acetoacetate + Acetyl-CoA. (S)-3-Hydroxy-3-methylglutaryl-CoA <=> Acetyl-CoA + Acetoacetate (R01360, EC 4.1.3.4). Catalysed by hydroxymethylglutaryl-CoA lyase: QWW98_26800.
  4-Aminobutanoate <=> Succinate semialdehyde. 4-Aminobutanoate + 2-Oxoglutarate <=> Succinate semialdehyde + L-Glutamate (R01648, EC 2.6.1.19). Catalysed by 4-aminobutyrate aminotransferase / (S)-3-amino-2-methylpropionate transaminase / 5-aminovalerate transaminase: gabT (QWW98_11950), gabT (QWW98_16960).
  Propan-2-ol <=> Acetone. Propan-2-ol + NAD+ <=> Acetone + NADH + H+ (R10703, EC 1.1.1.-). Catalysed by alcohol dehydrogenase: QWW98_27020.
  Succinate <=> Fumarate. Quinone + Succinate <=> Hydroquinone + Fumarate (R02164, EC 1.3.5.1). Catalysed by succinate dehydrogenase flavoprotein subunit: sdhA (QWW98_07420); succinate dehydrogenase cytochrome b subunit: sdhC (QWW98_07410).
  Pyruvate => (S)-2-Acetolactate. (S)-2-Acetolactate + CO2 <=> 2 Pyruvate (R00226, EC 2.2.1.6). Catalysed by acetolactate synthase I/III small subunit: ilvN (QWW98_06105).
  Pyruvate => Acetyl-CoA. 2 Reduced ferredoxin + Acetyl-CoA + CO2 + 2 H+ <=> 2 Oxidized ferredoxin + Pyruvate + CoA (R01196, EC 1.2.7.1). Catalysed by pyruvate-ferredoxin/flavodoxin oxidoreductase: nifJ (QWW98_14065).
  Butanal => Butanoyl-CoA. Butanal + CoA + NAD+ <=> Butanoyl-CoA + NADH + H+ (R01172, EC 1.2.1.10). Catalysed by acetaldehyde dehydrogenase / alcohol dehydrogenase: adhE (QWW98_03860); acetaldehyde dehydrogenase: QWW98_12165.
  Crotonoyl-CoA <=> (S)-3-Hydroxybutanoyl-CoA. (S)-3-Hydroxybutanoyl-CoA <=> Crotonoyl-CoA + H2O (R03026, EC 4.2.1.17). Catalysed by enoyl-CoA hydratase: QWW98_06285, QWW98_27970; 3-hydroxyacyl-CoA dehydrogenase / enoyl-CoA hydratase / 3-hydroxybutyryl-CoA epimerase: QWW98_19600.
  (S)-3-Hydroxybutanoyl-CoA <=> Acetoacetyl-CoA. (S)-3-Hydroxybutanoyl-CoA + NAD+ <=> Acetoacetyl-CoA + NADH + H+ (R01975, EC 1.1.1.35). Catalysed by 3-hydroxyacyl-CoA dehydrogenase / enoyl-CoA hydratase / 3-hydroxybutyryl-CoA epimerase: QWW98_19600.
  (S)-3-Hydroxybutanoyl-CoA <=> (R)-3-Hydroxybutanoyl-CoA (R03276, EC 5.1.2.3). Catalysed by 3-hydroxyacyl-CoA dehydrogenase / enoyl-CoA hydratase / 3-hydroxybutyryl-CoA epimerase: QWW98_19600.

The pathway described above: Butanoate metabolism - Rhodococcus sp. M8-33
KEGG pathway rhoq00650
Class: Metabolism > Carbohydrate metabolism
